A KEGG organism pathway
Organism: Dehalococcoides mccartyi DCMB5 (Prokaryotes > Bacteria > Chloroflexota > Dehalococcoides)
The steps and any description are KEGG's general ones. This genome's genes are matched to them by orthology.

[Reaction sequence 1 (genes listed for only part of it)]
1. Malonyl-[acyl-carrier protein] => Malonyl-[acp] methyl ester. Reaction R09543. No gene is listed for this step.
2. Malonyl-[acp] methyl ester => 3-Ketoglutaryl-[acp] methyl ester. Malonyl-[acp] methyl ester + Malonyl-[acyl-carrier protein] <=> 3-Ketoglutaryl-[acp] methyl ester + CO2 + Acyl-carrier protein (R10115, EC 2.3.1.179). Catalysed by 3-oxoacyl-[acyl-carrier-protein] synthase II: fabF (dcmb_898).
3. 3-Ketoglutaryl-[acp] methyl ester => 3-Hydroxyglutaryl-[acp] methyl ester. 3-Ketoglutaryl-[acp] methyl ester + NADPH + H+ <=> 3-Hydroxyglutaryl-[acp] methyl ester + NADP+ (R10116, EC 1.1.1.100). Catalysed by 3-oxoacyl-[acyl-carrier protein] reductase: fabG (dcmb_1136).
4. 3-Hydroxyglutaryl-[acp] methyl ester => Enoylglutaryl-[acp] methyl ester. Reaction R10117. No gene is listed for this step.
5. Enoylglutaryl-[acp] methyl ester => Glutaryl-[acp] methyl ester. Enoylglutaryl-[acp] methyl ester + NADPH + H+ <=> Glutaryl-[acp] methyl ester + NADP+ (R10118, EC 1.3.1.10). Catalysed by enoyl-[acyl-carrier protein] reductase I: fabI (dcmb_1131).
6. Glutaryl-[acp] methyl ester => 3-Ketopimeloyl-[acp] methyl ester. Glutaryl-[acp] methyl ester + Malonyl-[acyl-carrier protein] <=> 3-Ketopimeloyl-[acp] methyl ester + CO2 + Acyl-carrier protein (R10119, EC 2.3.1.179). Catalysed by 3-oxoacyl-[acyl-carrier-protein] synthase II: fabF.
7. 3-Ketopimeloyl-[acp] methyl ester => 3-Hydroxypimeloyl-[acp] methyl ester. 3-Ketopimeloyl-[acp] methyl ester + NADPH + H+ <=> 3-Hydroxypimeloyl-[acp] methyl ester + NADP+ (R10120, EC 1.1.1.100). Catalysed by 3-oxoacyl-[acyl-carrier protein] reductase: fabG.
8. 3-Hydroxypimeloyl-[acp] methyl ester => Enoylpimeloyl-[acp] methyl ester. Reaction R10121. No gene is listed for this step.
9. Enoylpimeloyl-[acp] methyl ester => Pimeloyl-[acyl-carrier protein] methyl ester. Enoylpimeloyl-[acp] methyl ester + NADPH + H+ <=> Pimeloyl-[acyl-carrier protein] methyl ester + NADP+ (R10122, EC 1.3.1.10). Catalysed by enoyl-[acyl-carrier protein] reductase I: fabI.
10. Pimeloyl-[acyl-carrier protein] methyl ester => Pimeloyl-[acyl-carrier protein]. Reaction R09725. No gene is listed for this step.

[Further reactions]
* Biotin => Biotinyl-5'-AMP. ATP + Biotin <=> Diphosphate + Biotinyl-5'-AMP (R01074, EC 6.3.4.15). Catalysed by BirA family transcriptional regulator, biotin operon repressor / biotin---[acetyl-CoA-carboxylase] ligase: dcmb_816.
* Biotinyl-5'-AMP => Holo-[carboxylase]. Biotinyl-5'-AMP + Apo-[carboxylase] <=> AMP + Holo-[carboxylase] (R05145, EC 6.3.4.15). Catalysed by BirA family transcriptional regulator, biotin operon repressor / biotin---[acetyl-CoA-carboxylase] ligase: dcmb_816.

This pathway is Biotin metabolism - Dehalococcoides mccartyi DCMB5.
KEGG pathway dmd00780
Class: Metabolism > Metabolism of cofactors and vitamins
